Cardiolipin Biosynthesis CL(a-13:0/i-15:0/16:0/i-19:0) (SMP0395997, PW406414)

Organism: Homo sapiens
Category: Metabolite Pathway / Metabolic

Description
Cardiolipin (CL) is an important component of the inner mitochondrial membrane where it constitutes about 20% of the total lipid composition. It is essential for the optimal function of numerous enzymes that are involved in mitochondrial energy metabolism (Wikipedia). Cardiolipin biosynthesis occurs mainly in the mitochondria, but there also exists an alternative synthesis route for CDP-diacylglycerol that takes place in the endoplasmic reticulum. This second route may supplement this pathway. All membrane-localized enzymes are coloured dark green in the image. First, dihydroxyacetone phosphate (or glycerone phosphate) from glycolysis is used by the cytosolic enzyme glycerol-3-phosphate dehydrogenase [NAD(+)] to synthesize sn-glycerol 3-phosphate. Second, the mitochondrial outer membrane enzyme glycerol-3-phosphate acyltransferase esterifies an acyl-group to the sn-1 position of sn-glycerol 3-phosphate to form 1-acyl-sn-glycerol 3-phosphate (lysophosphatidic acid or LPA). Third, the enzyme 1-acyl-sn-glycerol-3-phosphate acyltransferase converts LPA into phosphatidic acid (PA or 1,2-diacyl-sn-glycerol 3-phosphate) by esterifying an acyl-group to the sn-2 position of the glycerol backbone. PA is then transferred to the inner mitochondrial membrane to continue cardiolipin synthesis. Fourth, magnesium-dependent phosphatidate cytidylyltransferase catalyzes the conversion of PA into CDP-diacylglycerol. Fifth, CDP-diacylglycerol--glycerol-3-phosphate 3-phosphatidyltransferase synthesizes phosphatidylglycerophosphate (PGP). Sixth, phosphatidylglycerophosphatase and protein-tyrosine phosphatase dephosphorylates PGP to form phosphatidylglycerol (PG). Last, cardiolipin synthase catalyzes the synthesis of cardiolipin by transferring a phosphatidyl group from a second CDP-diacylglycerol to PG. It requires a divalent metal cation cofactor.

Reactions among these elements
1. Dihydroxyacetone phosphate + NADH => Glycerol 3-phosphate + NAD; enzyme: Glycerol-3-phosphate dehydrogenase [NAD(+)], cytoplasmic (GPD1)
2. Anteisotridecanoyl-CoA + Glycerol 3-phosphate => Coenzyme A + LysoPA(a-13:0/0:0); enzyme: Glycerol-3-phosphate acyltransferase (GPAM)
3. LysoPA(a-13:0/0:0) + Isopentadecanoyl-CoA => PA(a-13:0/i-15:0) + Coenzyme A; enzyme: 1-Acyl-sn-glycerol-3-phosphate acyltransferase epsilon (AGPAT5)
4. Cytidine triphosphate + PA(a-13:0/i-15:0) => Pyrophosphate + CDP-DG(a-13:0/i-15:0); enzyme: Phosphatidate cytidylyltransferase 2 (CDS2)
5. CDP-DG(a-13:0/i-15:0) + Glycerol 3-phosphate => PGP(a-13:0/i-15:0) + Cytidine monophosphate; enzyme: CDP-diacylglycerol--glycerol-3-phosphate 3-phosphatidyltransferase, mitochondrial (PGS1)

Proteins
Glycerol-3-phosphate dehydrogenase [NAD(+)], cytoplasmic (GPD1, P21695); 1-Acyl-sn-glycerol-3-phosphate acyltransferase epsilon (AGPAT5, Q9NUQ2); Phosphatidate cytidylyltransferase 2 (CDS2, O95674); CDP-diacylglycerol--glycerol-3-phosphate 3-phosphatidyltransferase, mitochondrial (PGS1, Q32NB8); Phosphatidylglycerophosphatase and protein-tyrosine phosphatase 1 (PTPMT1, Q8WUK0); Cardiolipin synthase (CRLS1, Q9UJA2); Glycerol-3-phosphate acyltransferase

Genes in the diagram
GPAM

Metabolites
Anteisotridecanoyl-CoA; CDP-DG(16:0/i-19:0); CDP-DG(a-13:0/i-15:0); Coenzyme A; Cytidine monophosphate; Cytidine triphosphate; Dihydroxyacetone phosphate; Glycerol 3-phosphate; Hydrogen Ion; Isopentadecanoyl-CoA; LysoPA(a-13:0/0:0); NAD; NADH; PA(a-13:0/i-15:0); PG(16:0/16:0); PGP(a-13:0/i-15:0); Phosphate; Pyrophosphate; Water

References
PMID 16678169, PMID 21173190, PMID 22409430, PMID 18238778, PMID 24549054, PMID 7772607, PMID 14702039, PMID 17974005